hydrogen sulfide biosynthesis II (mammalian) in an organism or community that the file does not name
Subsystem of C_beijerinckii_791 (DriesClose/Validation-PaRMMoSaHN), a genome-scale metabolic model of an organism or community that the file does not name. It holds 8 reactions and 10 genes.

- H2O + Homocysteine -> H+ + NH3 + 2-Oxobutyrate + H2S in the cytosol. L-homocysteine hydrogen-sulfide-lyase (deaminating; 2-oxobutanoate-forming) (EC 4.4.1.2), encoded by HFBJIN_01355 or HFBJIN_01360 or HFBJIN_03310 or HFBJIN_03375 or HFBJIN_03410 or HFBJIN_04290 or HFBJIN_18215.
- H+ + L-Serine + H2S <-> H2O + L-Cysteine in the cytosol. L-serine hydro-lyase (adding hydrogen sulfide, L-cysteine-forming) (EC 4.2.1.22, 4.2.1.21), encoded by HFBJIN_03150 or HFBJIN_03415 or HFBJIN_22395.
- H2O + L-Cysteine -> H+ + Pyruvate + NH3 + H2S in the cytosol. L-Cysteine hydrogen-sulfide-lyase (deaminating; pyruvate-forming) (EC 4.4.1.1, 4.2.1.15), encoded by HFBJIN_01355 or HFBJIN_01360 or HFBJIN_03310 or HFBJIN_03375 or HFBJIN_03410 or HFBJIN_04290 or HFBJIN_18215.
- Homocysteine <-> H+ + H2S + 2-Aminobut-2-enoate in the cytosol. L-homocysteine hydrogen-sulfide-lyase (EC 4.4.1.2), encoded by HFBJIN_01355 or HFBJIN_01360 or HFBJIN_03310 or HFBJIN_03375 or HFBJIN_03410 or HFBJIN_04290 or HFBJIN_18215.
- H2O + 2-Aminobut-2-enoate -> NH3 + 2-Oxobutyrate in the cytosol. 2-Aminobut-2-enoate aminohydrolase (spontaneous) (EC 4.4.1.1, 4.2.1.15), encoded by HFBJIN_01355 or HFBJIN_01360 or HFBJIN_03310 or HFBJIN_03375 or HFBJIN_03410 or HFBJIN_04290 or HFBJIN_18215.
- L-Serine + Homocysteine <-> H2O + Cystathionine in the cytosol. L-Serine hydro-lyase (adding homocysteine) (EC 4.2.1.22, 4.2.1.21), encoded by HFBJIN_03150 or HFBJIN_03415 or HFBJIN_22395.
- L-Serine + Selenohomocysteine <-> H2O + Selenocystathionine in the cytosol. L-Serine hydro-lyase (adding homocysteine) (EC 4.2.1.22, 4.2.1.21), encoded by HFBJIN_03150 or HFBJIN_03415 or HFBJIN_22395.
- L-Serine + Homocysteine <-> H2O + (2R)-2-azaniumyl-4-{[(2R)-2-azaniumyl-2-carboxylatoethyl]sulfanyl}butanoate in the cytosol. L-serine hydro-lyase (adding homocysteine; L-cystathionine-forming) (EC 4.2.1.22, 4.2.1.21), encoded by HFBJIN_03150 or HFBJIN_03415 or HFBJIN_22395.

Genes: HFBJIN_01355, HFBJIN_01360, HFBJIN_03310, HFBJIN_03375, HFBJIN_03410, HFBJIN_04290, HFBJIN_18215, HFBJIN_03150, HFBJIN_03415, HFBJIN_22395